Geraniol degradation in Escherichia coli chi7122
Subsystem of AGORA2 Escherichia coli chi7122, a genome-scale metabolic model of Escherichia coli chi7122, version 2.01. It holds 4 reactions and 9 genes.

reaction | equation | compartment | EC | gene rule | PMID
geranyl-diphosphate diphosphate-lyase [(3R)-linalool-forming] | Geranyl diphosphate + H2O <-> (3R)-Linalool + Diphosphate | cytosol | - | BN16_RS16570 or WP_000424181.1 | -
geranial:NAD+ oxidoreductase | H2O + NAD+ + trans-Citral <-> Geranic acid + 2 H+ + NADH | cytosol | - | WP_000799956.1 or WP_001289163.1 or BN16_RS04850 | -
3-hydroxy-5-methylhex-4-enoyl-CoA:NAD+ oxidoreductase | 3-Hydroxy-5-methylhex-4-enoyl-CoA + NAD+ <-> 5-Methyl-3-oxo-4-hexenoyl-CoA + H+ + NADH | cytosol | - | BN16_RS10270 or BN16_RS02905 | -
3-hydroxy-3-(4-methylpent-3-en-1-yl)glutaryl-CoA acetate-lyase | 3-Hydroxy-3-(4-methylpent-3-en-1-yl)glutaryl-CoA <-> 7-Methyl-3-oxo-6-octenoyl-CoA + Acetate | cytosol | - | WP_000224714.1 or BN16_RS05835 | -

Genes: BN16_RS16570, WP_000424181.1, WP_000799956.1, WP_001289163.1, BN16_RS04850, BN16_RS10270, BN16_RS02905, WP_000224714.1, BN16_RS05835